Arginine and proline metabolism in Lactobacillus iners UPII 60 B
Subsystem of AGORA2 Lactobacillus iners UPII 60 B, a genome-scale metabolic model of Lactobacillus iners UPII 60 B, version 2.01. It holds 7 reactions and 6 genes.
Reactions are grouped by the subsystem they have in other AGORA2 strains.

1. 4-Guanidinobutanoate amidinohydrolase
   4-Guanidinobutanoate + H2O <=> 4-Aminobutanoate + Urea  (cytoplasm)
   Genes: WP_006730667.1 or HMPREF0523_RS03040

2. 5-deoxyadenosine nuclosidase
   5-Deoxyadenosine + H2O => 5-deoxyribose + Adenine  (cytoplasm)

3. Arginine deiminase, EC 3.5.3.6
   L-arginine + H2O => L-citrulline + Ammonium  (cytoplasm)
   Genes: WP_006729391.1 or WP_006729391.1

4. L-Erythro-4-Hydroxyglutamate:2-Oxoglutarate Aminotransferase, EC 2.6.1.1
   2-Oxoglutarate + erythro-4-hydroxy-L-glutamate(1-) => 4-hydroxy-2-oxoglutarate(2-) + L-glutamate  (cytoplasm)
   Genes: WP_006737768.1

5. ornithine transacetylase, EC 2.3.1.35
   N(2)-acetyl-L-ornithine + L-glutamate <=> N-acetyl-L-glutamate(2-) + Ornithine  (cytoplasm)
   Genes: 928328.3.819_17.peg

6. methylthioadenosine nucleosidase, EC 3.2.2.16
   5-Methylthioadenosine + H2O => 5-Methylthio-D-ribose + Adenine  (cytoplasm)
   Genes: HMPREF0523_RS04940 and HMPREF0523_RS04940

7. Succinylarginine dihydrolase, EC 2.6.1.69
   2 H2O + 2 H+ + N2-Succinyl-L-arginine => CO2 + 2 Ammonium + N2-Succinyl-L-ornithine  (cytoplasm)
   Genes: WP_006729391.1